One subsystem of Path2Models BMID000000141140, a genome-scale metabolic model of Burkholderia rhizoxinica (strain DSM 19002 / CIP 109453 / HKI 454): 1 reaction and 1 gene.
The model assigns no subsystems; reactions are grouped by the KEGG pathway of their KEGG reaction, so a group may be only a fragment of its pathway. Arrows are two-way because the pipeline did not curate directions.

- 1-acylglycerone 3-phosphate + fatty alcohol ⇌ Long-chain acid anion + O-alkylglycerone phosphate in the intracellular. 1-Acyl-glycerone-3-phosphate:long-chain-alcohol O-3-phospho-2-oxopropanyltransferase (EC 2.5.1.26), encoded by RBRH_00015.

Subsystem: Ether lipid metabolism